One subsystem of Gut microbiome atlas model msp_0368c, a genome-scale metabolic model of Aeromonas veronii (metagenomic species pangenome msp_0368c): 6 reactions.
The model file names no subsystems; reactions are grouped by the subsystem or pathway that their identifiers have in BiGG, VMH, KEGG or MetaCyc, so a group may be only a fragment of its pathway.

- NAD + S-(Hydroxymethyl)glutathione => NADH + H+ + S-Formylglutathione in the cytosol. S-(hydroxymethyl)glutathione dehydrogenase (EC 1.1.1.284), no gene assigned.
- H2O + S-Formylglutathione => GSH + Formate + H+ in the cytosol. S-Formylglutathione hydrolase (EC 3.1.2.12), no gene assigned.
- H2O + Formylmethanofuran <=> Formate + Methanofuran in the cytosol. rxn07849 (EC 1.2.99.5), no gene assigned.
- ATP + D-fructose-6-phosphate => ADP + D-fructose-1,6-bisphosphate in the cytosol. ATP:D-fructose-6-phosphate 1-phosphotransferase (EC 2.7.1.11), no gene assigned.
- H2O + D-fructose-1,6-bisphosphate => Phosphate + H+ + D-fructose-6-phosphate in the cytosol. D-Fructose-1,6-bisphosphate 1-phosphohydrolase (EC 3.1.3.11), no gene assigned.
- D-fructose-1,6-bisphosphate <=> Glycerone-phosphate + Glyceraldehyde3-phosphate in the cytosol. D-Fructose-1,6-bisphosphate D-glyceraldehyde-3-phosphate-lyase (EC 4.1.2.13), no gene assigned.

Subsystem: Methane metabolism